585530.3 (emmamglass/ProbioticsAndWomensHealth): Biosynthesis of unsaturated fatty acids
Organism: Brevibacterium mcbrellneri ATCC 49030
13 reactions and 13 genes.
The model file names no subsystems; reactions are grouped by the subsystem or pathway that their identifiers have in BiGG, VMH, KEGG or MetaCyc, so a group may be only a fragment of its pathway.
Identifiers like kit:CFP65_4201 are KEGG genes, often of other species, which seem to stand in for this genome's matching genes.

reaction | equation | compartment | EC | gene rule | PMID
rxn07573_c: rxn07573 | 3-Oxostearoyl-CoA + NADPH + H+ <-> 3-Hydroxystearoyl-CoA + NADP | cytosol | 1.1.1.- | kit:CFP65_4201 or blut:EW640_03330 or sma:SAVERM_2370 or bri:FDF13_13250 or halq:Hrr1229_002680 or thq:T2812B_05530 or bly:A2T55_09535 or blut:EW640_01625 or blut:EW640_09535 or celz:E5225_00500 | -
rxn07740_c: rxn07740 | (2E,6Z,9Z,12Z,15Z,18Z)-Tetracosahexa-2,6,9,12,15,18-enoyl-CoA + FADH2 -> (6Z,9Z,12Z,15Z,18Z)-Tetracosapentaenoyl-CoA + FAD | cytosol | 1.3.3.6 | cdo:CDOO_09020 or bri:FDF13_11280 | -
rxn07724_c: rxn07724 | (2E,6Z,9Z,12Z,15Z,18Z,21Z)-Tetracosahepta-2,6,9,12,15,18,21-enoyl- CoA + FADH2 -> (6Z,9Z,12Z,15Z,18Z,21Z)-Tetracosahexaenoyl-CoA + FAD | cytosol | 1.3.3.6 | cdo:CDOO_09020 or bri:FDF13_11280 | -
rxn11714_c: rxn11714 | (5Z,8Z,11Z,14Z,17Z)-Icosapentaenoyl-CoA + H2O -> Eicosapentaenoic acid + CoA + H+ | cytosol | 3.1.2.2 | rst:ATY39_10555 | -
rxn11717_c: rxn11717 | 8,11,14-Icosatrienoyl-CoA + H2O -> 8,11,14-Icosatrienoate + CoA + H+ | cytosol | 3.1.2.2 | rst:ATY39_10555 | -
rxn25713_c: Arachidoyl-Coa Hydrolase | Icosanoyl-CoA + H2O -> Arachidic acid + CoA + H+ | cytosol | 3.1.2.2 | rst:ATY39_10555 | -
rxn33702_c: Oleoyl-CoA hydrolase | Oleoyl-CoA + H2O -> Oleate + CoA + H+ | cytosol | 3.1.2.-, 3.1.2.2 | rst:ATY39_10555 | -
rxn11713_c: rxn11713 | alpha-Linolenoyl-CoA + H2O -> Linolenate + CoA + H+ | cytosol | 3.1.2.2 | rst:ATY39_10555 | -
rxn25709_c: Stearoyl-CoA hydrolase | strcoa + H2O -> ocdca + CoA + H+ | cytosol | 3.1.2.2 | rst:ATY39_10555 | -
rxn11715_c: rxn11715 | (4Z,7Z,10Z,13Z,16Z,19Z)-Docosahexaenoyl-CoA + H2O -> Docosahexaenoic acid + CoA + H+ | cytosol | 3.1.2.2 | rst:ATY39_10555 | -
rxn37686_c: LINOLEOYL-RXN | Linoleoyl-CoA + H2O -> Linoleate + CoA + H+ | cytosol | 3.1.2.-, 3.1.2.2 | rst:ATY39_10555 | -
rxn11716_c: rxn11716 | gamma-Linolenoyl-CoA + H2O -> Gamolenic acid + CoA + H+ | cytosol | 3.1.2.2 | rst:ATY39_10555 | -
rxn33728_c: R08183 | Arachidonyl-CoA + H2O -> Arachidonate + CoA + H+ | cytosol | 3.1.2.2 | rst:ATY39_10555 | -

Genes: kit:CFP65_4201, blut:EW640_03330, sma:SAVERM_2370, bri:FDF13_13250, halq:Hrr1229_002680, thq:T2812B_05530, bly:A2T55_09535, blut:EW640_01625, blut:EW640_09535, celz:E5225_00500, cdo:CDOO_09020, bri:FDF13_11280, rst:ATY39_10555